Gut microbiome atlas model msp_1628: Butanoate metabolism
Organism: Lachnoclostridium sp. An118 (metagenomic species pangenome msp_1628)
6 reactions.
The model file names no subsystems; reactions are grouped by the subsystem or pathway that their identifiers have in BiGG, VMH, KEGG or MetaCyc, so a group may be only a fragment of its pathway.

- NAD + CoA + Butanal → NADH + H+ + Butyryl-CoA in the cytosol. butyraldehyde:NAD+ oxidoreductase (CoA-acetylating) (EC 1.2.1.10, 1.2.1.57), no gene assigned.
- Phosphate + H+ + Butyryl-CoA ⇌ CoA + Butanoylphosphate in the cytosol. Butanoyl-CoA:orthophosphate butanoyltransferase (EC 2.3.1.19), no gene assigned.
- NADH + H+ + 4-Oxobutanoate → NAD + 4-Hydroxybutanoate in the cytosol. 4-Hydroxybutanoate:NAD+ oxidoreductase (EC 1.1.1.61), no gene assigned.
- Acetyl-CoA + 4-Hydroxybutanoate ⇌ Acetate + 4-Hydroxybutyryl-CoA in the cytosol. acetyl-CoA: 4-hydroxybutanoate CoA transferase (EC 2.8.3.-), no gene assigned.
- 4-Hydroxybutyryl-CoA ⇌ H2O + 3-Butenoyl-CoA in the cytosol. 4-hydroxybutyryl-CoA dehydratase (EC 4.2.1.120), no gene assigned.
- 3-Butenoyl-CoA ⇌ Crotonyl-CoA in the cytosol. Vinylacetyl-CoA delta3-delta2-isomerase (EC 5.3.3.3), no gene assigned.